Valine, leucine, and isoleucine metabolism in Lactobacillus helveticus DSM 20075
Subsystem of AGORA2 Lactobacillus helveticus DSM 20075, a genome-scale metabolic model of Lactobacillus helveticus DSM 20075, version 2.01. It holds 4 reactions and 2 genes.
Reactions are grouped by the subsystem they have in other AGORA2 strains.

1. Isoleucine Transaminase (ILETA), EC 2.6.1.42
   2-Oxoglutarate + L-isoleucine <=> 3-methyl-2-oxopentanoate + L-glutamate  (cytoplasm)
   Genes: 585520.4.1653_18.peg

2. Leucine Transaminase (LEUTA), EC 2.6.1.42, 2.6.1.6, 2.6.1.67
   2-Oxoglutarate + L-leucine <=> 4-methyl-2-oxopentanoate + L-glutamate  (cytoplasm)
   Genes: 585520.4.1653_18.peg

3. Valine Transaminase (VALTA), EC 2.6.1.42, 2.6.1.6
   2-Oxoglutarate + L-valine <=> 3-methyl-2-oxobutanoate + L-glutamate  (cytoplasm)
   Genes: 585520.4.1653_18.peg

4. 2-Methylacetyl-CoA thiolase (MACCOAT), EC 2.3.1.16
   2-methylacetoacetyl-CoA(4-) + CoA => Acetyl-CoA + Propanoyl-CoA  (cytoplasm)
   Genes: 585520.4.peg.1171

Genes: 585520.4.1653_18.peg, 585520.4.peg.1171